Path2Models BMID000000141910: One carbon pool by folate
Organism: Streptococcus mutans serotype c (strain NN2025)
26 reactions and 21 genes.
The model assigns no subsystems; reactions are grouped by the KEGG pathway of their KEGG reaction, so a group may be only a fragment of its pathway. Arrows are two-way because the pipeline did not curate directions.

- (6R)-5,10-methylenetetrahydrofolate + dUMP <=> dTMP + dihydrofolate(2-) in the intracellular. 5,10-Methylenetetrahydrofolate:dUMP C-methyltransferase (EC 2.1.1.45), encoded by SmuNN2025_1083 or MetaCyc_GH9C_1140_MONOMER. KEGG R02101.
- H(+) + NADH(2-) + dihydrofolate(2-) <=> (6S)-5,6,7,8-tetrahydrofolate + NAD(+) in the intracellular. 5,6,7,8-tetrahydrofolate:NAD+ oxidoreductase (EC 1.5.1.3), encoded by SmuNN2025_1081. KEGG R00936.
- H(+) + NADH(2-) + folate <=> dihydrofolate(2-) + NAD(+) in the intracellular. dihydrofolate:NAD+ oxidoreductase (EC 1.5.1.3), encoded by SmuNN2025_1081. KEGG R02235.
- H(+) + dihydrofolate(2-) + NADPH <=> NADP(+) + (6S)-5,6,7,8-tetrahydrofolate in the intracellular. 5,6,7,8-tetrahydrofolate:NADP+ oxidoreductase (EC 1.5.1.3), encoded by SmuNN2025_1081 or MetaCyc_GH9C_1138_MONOMER or MetaCyc_GH9C_1460_MONOMER. KEGG R00939.
- H(+) + NADPH + folate <=> dihydrofolate(2-) + NADP(+) in the intracellular. dihydrofolate:NADP+ oxidoreductase (EC 1.5.1.3), encoded by SmuNN2025_1081. KEGG R02236.
- (6R)-5,10-methylenetetrahydrofolate + NADP(+) <=> (6R)-5,10-methenyltetrahydrofolate + NADPH in the intracellular. 5,10-methylenetetrahydrofolate:NADP+ oxidoreductase (EC 1.5.1.5), encoded by SmuNN2025_1403 or MetaCyc_GH9C_1460_MONOMER. KEGG R01220.
- H2O + N(1)-(5-phospho-D-ribosyl)glycinamide(1-) + (6R)-5,10-methenyltetrahydrofolate <=> 2 H(+) + N(2)-formyl-N(1)-(5-phospho-D-ribosyl)glycinamide(2-) + (6S)-5,6,7,8-tetrahydrofolate in the intracellular. R04326 (EC 2.1.2.2), encoded by SmuNN2025_0030. KEGG R04326.
- H(+) + N(2)-formyl-N(1)-(5-phospho-D-ribosyl)glycinamide(2-) + (6S)-5,6,7,8-tetrahydrofolate <=> 10-formyltetrahydrofolate(2-) + N(1)-(5-phospho-D-ribosyl)glycinamide(1-) in the intracellular. 10-Formyltetrahydrofolate:5'-phosphoribosylglycinamide formyltransferase (EC 2.1.2.2), encoded by SmuNN2025_0030 or SmuNN2025_0032 or SmuNN2025_0963 or MetaCyc_GH9C_51_MONOMER. KEGG R04325.
- 10-formyltetrahydrofolate(2-) + 5-amino-1-(5-phospho-D-ribosyl)imidazole-4-carboxamide(2-) <=> 5-formamido-1-(5-phospho-D-ribosyl)imidazole-4-carboxamide(2-) + (6S)-5,6,7,8-tetrahydrofolate in the intracellular. 10-Formyltetrahydrofolate:5'-phosphoribosyl-5-amino-4-imidazolecarboxamide formyltransferase (EC 2.1.2.3), encoded by SmuNN2025_0032 or SmuNN2025_0030 or SmuNN2025_0963 or MetaCyc_GH9C_53_MONOMER. KEGG R04560.
- (6R)-5,10-methylenetetrahydrofolate + H2O + glycine <=> L-serine + (6S)-5,6,7,8-tetrahydrofolate in the intracellular. 5,10-Methylenetetrahydrofolate:glycine hydroxymethyltransferase (EC 2.1.2.1), encoded by SmuNN2025_0954 or MetaCyc_GH9C_1011_MONOMER. KEGG R00945.
- (6S)-5,6,7,8-tetrahydrofolate + N-formylmethionyl-tRNA(fMet) <=> 10-formyltetrahydrofolate(2-) + Met-tRNA(Met) in the intracellular. 10-Formyltetrahydrofolate:L-methionyl-tRNA N-formyltransferase (EC 2.1.2.9), encoded by SmuNN2025_1490. KEGG R03940.
- H2O + (6R)-5,10-methenyltetrahydrofolate <=> H(+) + 10-formyltetrahydrofolate(2-) in the intracellular. 5,10-Methenyltetrahydrofolate 5-hydrolase (decyclizing) (EC 3.5.4.9, 6.3.4.3), encoded by SmuNN2025_1403 or MetaCyc_GH9C_1460_MONOMER. KEGG R01655.
- ATP + formate + (6S)-5,6,7,8-tetrahydrofolate <=> 10-formyltetrahydrofolate(2-) + ADP + phosphate in the intracellular. Formate:tetrahydrofolate ligase (ADP-forming) (EC 3.5.4.9, 6.3.4.3), encoded by SmuNN2025_0963 or SmuNN2025_0030 or SmuNN2025_0032 or MetaCyc_GH9C_1020_MONOMER. KEGG R00943.
- H2O + 10-formyltetrahydrofolate(2-) <=> H(+) + formate + (6S)-5,6,7,8-tetrahydrofolate in the intracellular. 10-Formyltetrahydrofolate amidohydrolase (EC 3.5.1.10), no gene assigned. KEGG R00944.
- 2 H(+) + 2 NADH(2-) + folate <=> (6S)-5,6,7,8-tetrahydrofolate + 2 NAD(+) in the intracellular. 5,6,7,8-tetrahydrofolate:NAD+ oxidoreductase (EC 1.5.1.3), encoded by SmuNN2025_1081. KEGG R00937.
- (6R)-5,10-methylenetetrahydrofolate + NAD(+) <=> NADH(2-) + (6R)-5,10-methenyltetrahydrofolate in the intracellular. 5,10-methylenetetrahydrofolate:NAD+ oxidoreductase (EC 1.5.1.15, 1.5.1.5), encoded by SmuNN2025_1403 or MetaCyc_GH9C_1460_MONOMER. KEGG R01218.
- H(+) + ATP + 5-Formyltetrahydrofolate <=> H(+) + (6R)-5,10-methenyltetrahydrofolate + ADP + phosphate in the intracellular. 5-Formyltetrahydrofolate cyclo-ligase (ADP-forming) (EC 6.3.3.2), encoded by SmuNN2025_1629. KEGG R02301.
- 2 H(+) + 5-formimidoyltetrahydrofolate(2-) <=> NH4(+) + (6R)-5,10-methenyltetrahydrofolate in the intracellular. 5-Formiminotetrahydrofolate ammonia-lyase (cyclizing) (EC 4.3.1.4), no gene assigned. KEGG R02302.
- NH4(+) + dihydrolipoylprotein + (6R)-5,10-methylenetetrahydrofolate <=> (6S)-5,6,7,8-tetrahydrofolate + S(8)-aminomethyldihydrolipoylprotein in the intracellular. S-aminomethyldihydrolipoylprotein:(6S)-tetrahydrofolate aminomethyltransferase (ammonia-forming) (EC 2.1.2.10), encoded by SmuNN2025_0954. KEGG R04125.
- 2 H(+) + 2 NADPH + folate <=> 2 NADP(+) + (6S)-5,6,7,8-tetrahydrofolate in the intracellular. 5,6,7,8-tetrahydrofolate:NADP+ oxidoreductase (EC 1.5.1.3), encoded by SmuNN2025_1081. KEGG R00940.
- L-methionine zwitterion + (6S)-5,6,7,8-tetrahydrofolate <=> homocysteine zwitterion + 5-methyltetrahydrofolate(2-) in the intracellular. 5-Methyltetrahydrofolate:L-homocysteine S-methyltransferase (EC 2.1.1.13, 2.1.1.14), encoded by SmuNN2025_1077 or SmuNN2025_1142 or SmuNN2025_1143. KEGG R00946.
- 2 H(+) + 2 reduced ferredoxin + (6R)-5,10-methylenetetrahydrofolate <=> 2 oxidized ferredoxin + 5-methyltetrahydrofolate(2-) in the intracellular. 5-methyltetrahydrofolate:ferredoxin oxidoreductase (EC 1.5.7.1), no gene assigned. KEGG R01217.
- H(+) + 5-methyltetrahydrofolate(2-) + dimethyl sulfide <=> trimethylsulfonium + (6S)-5,6,7,8-tetrahydrofolate in the intracellular. Trimethylsulfonium:tetrahydrofolate N-methyltransferase (EC 2.1.1.19), no gene assigned. KEGG R02573.
- D-alanine zwitterion + (6R)-5,10-methylenetetrahydrofolate + H2O <=> 2-methylserine zwitterion + (6S)-5,6,7,8-tetrahydrofolate in the intracellular. 5,10-Methylenetetrahydrofolate:D-alanine 2-hydroxymethyltransferase (EC 2.1.2.7), encoded by SmuNN2025_0954. KEGG R01225.
- glycine + 5-formimidoyltetrahydrofolate(2-) <=> N-formimidoylglycine zwitterion + (6S)-5,6,7,8-tetrahydrofolate in the intracellular. 5-Formiminotetrahydrofolate:glycine N-formiminotransferase (EC 2.1.2.4), encoded by MetaCyc_GH9C_1687_MONOMER. KEGG R02729.
- H(+) + NADH(2-) + (6R)-5,10-methylenetetrahydrofolate <=> 5-methyltetrahydrofolate(2-) + NAD(+) in the intracellular. 5-methyltetrahydrofolate:NAD+ oxidoreductase (EC 1.5.1.20), encoded by MetaCyc_GH9C_1199_MONOMER. KEGG R07168.

Genes: SmuNN2025_0030, SmuNN2025_0032, SmuNN2025_0963, MetaCyc_GH9C_51_MONOMER, MetaCyc_GH9C_53_MONOMER, SmuNN2025_1083, MetaCyc_GH9C_1140_MONOMER, SmuNN2025_0954, MetaCyc_GH9C_1011_MONOMER, SmuNN2025_1081, MetaCyc_GH9C_1138_MONOMER, MetaCyc_GH9C_1460_MONOMER, SmuNN2025_1403, SmuNN2025_1629, SmuNN2025_1490, MetaCyc_GH9C_1020_MONOMER, SmuNN2025_1077, SmuNN2025_1142, SmuNN2025_1143, MetaCyc_GH9C_1687_MONOMER, MetaCyc_GH9C_1199_MONOMER